BO (cumbof/muODE): L-arginine degradation IV (arginine decarboxylase/agmatine deiminase pathway)
Organism: an organism or community that the file does not name
3 reactions and 3 genes.

reaction | equation | compartment | EC | gene rule | PMID
L-arginine carboxy-lyase (agmatine-forming) | H+ + L-Arginine -> CO2 + Agmatine | cytosol | 4.1.1.19 | CP012938_1_3470 | -
Agmatine iminohydrolase | H2O + Agmatine -> NH3 + N-Carbamoylputrescine | cytosol | 3.5.3.12 | CP012938_1_762 | -
N-Carbamoylputrescine amidohydrolase | 2 H+ + H2O + N-Carbamoylputrescine -> CO2 + NH3 + Putrescine | cytosol | 3.5.1.53 | CP012938_1_762 or CP012938_1_763 | -